Reactions with no subsystem in Streptococcus pneumoniae GA47760
Subsystem of AGORA2 Streptococcus pneumoniae GA47760, a genome-scale metabolic model of Streptococcus pneumoniae GA47760, version 2.01. It holds 4 reactions and 6 genes.

- ADP [cytosol] + 4 H+ [extracellular space] + phosphate [cytosol] → ATP [cytosol] + H2O [cytosol] + 3 H+ [cytosol]. ATP synthase (four protons for one ATP) (EC 3.6.3.14), encoded by CN41_RS09565 and CN41_RS09570 and unknown genes and (CN41_RS14105 or CN41_RS09585) and unknown gene and CN41_RS09575 and unknown gene and CN41_RS09580. MetaNetX MNXR81785.
- H+ + Menaquinol 8 + Trimethylamine N-oxide → H2O + Menaquinone 8 + trimethylamine in the cytosol. Trimethylamine N-oxide reductase (menaquinol 8) (EC 1.6.6.9), no gene assigned. MetaNetX MNXR26708.
- 0.0079397 10-Formyltetrahydrofolate + 0.0079397 2-Demethylmenaquinone 8 + 0.0079397 5-Methyltetrahydrofolate + 0.0079397 acyl carrier protein + 0.0018061 Peptidoglycan polymer (n subunits) + 0.0079397 Adenosylcobalamin + 0.0018061 Anteisoheptadecanoyllipoteichoic acid (n=24), linked, unsubstituted + 0.0018061 Anteisoheptadecanoyllipoteichoic acid (n=24), linked, N-acetyl-D-glucosamine + 0.0018061 Anteisoheptadecanoyllipoteichoic acid (n=24), linked, D-alanine substituted + 0.0018061 Anteisoheptadecanoyllipoteichoic acid (n=24), linked, glucose substituted + 0.26756 L-alanine + 0.0079397 S-Adenosyl-L-methionine + 0.1934 L-arginine + 0.14833 L-asparagine + 0.14833 L-aspartate + 41.2914 ATP + 0.0079397 calcium(2+) + 0.0079397 Chloride + 0.0085871 cardiolipin (tetraoctadecanoyl, n-C18:0) + 0.0085871 cardiolipin (14-methyl-hexadecanoyl, anteiso-C17) + 0.0085871 cardiolipin (15-methyl-hexadecanoyl, iso-C17) + 0.0079397 CoA + 0.0079397 Co2+ + 0.026124 CTP + 0.0079397 Cu2+ + 0.056954 L-cysteine + 0.016179 dATP + 0.010697 dCTP + 0.010697 dGTP + DNA replication + 0.016179 dTTP + 0.0079397 FAD + 0.0079397 Fe2+ + 0.0079397 Fe3+ + 0.261 L-glutamine + 0.261 L-glutamate + 0.40933 Glycine + 0.0018061 glycerol teichoic acid (n=45), linked, unsubstituted + 0.0018061 glycerol teichoic acid (n=45), linked, D-ala substituted + 0.0018061 glycerol teichoic acid (n=45), linked, glucose substituted + 0.0079397 Reduced glutathione + 0.042403 GTP + 41.257 H+ + 0.081948 L-histidine + 0.0018061 Isoheptadecanoyllipoteichoic acid (n=24), linked, unsubstituted + 0.0018061 Isoheptadecanoyllipoteichoic acid (n=24), linked, N-acetyl-D-glucosamine + 0.0018061 Isoheptadecanoyllipoteichoic acid (n=24), linked, D-alanine substituted + 0.0018061 Isoheptadecanoyllipoteichoic acid (n=24), linked, glucose substituted + 0.27043 L-isoleucine + 0.0079397 potassium + 0.34746 L-leucine + 0.3237 L-lysine + 0.1135 L-methionine + 0.0079397 magnesium + 0.0079397 Mn2+ + 0.0079397 Menaquinone 8 + 0.0079397 NAD+ + 0.0079397 NADP+ + 0.0085871 phosphatidylethanolamine (dioctadecanoyl, n-C18:0) + 0.0085871 Phosphatidylethanolamine (14-methyl-hexadecanoyl, anteiso-C17) + 0.0085871 Phosphatidylethanolamine (15-methyl-hexadecanoyl, iso-C17) + 0.0085871 Phosphatidylglycerol (dioctadecanoyl, n-C18:0) + 0.0085871 Phosphatidylglycerol (14-methyl-hexadecanoyl, anteiso-C17) + 0.0085871 Phosphatidylglycerol (15-methyl-hexadecanoyl, iso-C17) + 0.17619 L-phenylalanine + 0.0079397 Protoheme + 0.16103 L-proline + Protein biosynthesis + 0.0079397 Putrescine + 0.0079397 Pyridoxal 5-phosphate + 0.0079397 Ubiquinone-8 + 0.0079397 Riboflavin + RNA transcription + 0.21675 L-serine + 0.0079397 Siroheme + 0.0079397 sulfate + 0.0079397 Spermidine + 0.0018061 Stearoyllipoteichoic acid (n=24), linked, unsubstituted + 0.0018061 Stearoyllipoteichoic acid (n=24), linked, N-acetyl-D-glucosamine + 0.0018061 Stearoyllipoteichoic acid (n=24), linked, D-alanine substituted + 0.0018061 Stearoyllipoteichoic acid (n=24), linked, glucose substituted + 0.0018061 minor teichoic acid (acetylgalactosamine glucose phosphate, n=30) + 0.0079397 5,6,7,8-Tetrahydrofolate + 0.0079397 Thiamine diphosphate + 0.18684 L-threonine + 0.054496 L-tryptophan + 0.11104 L-tyrosine + 0.0018061 Undecaprenyl diphosphate + 0.028225 UTP + 0.30772 L-valine + 0.0079397 Zinc → 0.0072242 Peptidoglycan polymer (n-1 subunits) + 41.257 ADP + 0.0079397 apoprotein + Produced biomass + 0.0079397 Cobinamide + 0.0079397 5,6-Dimethylbenzimidazole + 45.354 H2O + 41.2491 phosphate + 0.1849 Diphosphate in the cytosol. bio1, no gene assigned.
- 2-Demethylmenaquinol 8 + H+ + Trimethylamine N-oxide → 2-Demethylmenaquinone 8 + H2O + trimethylamine in the cytosol. Trimethylamine N-oxide reductase (demethylmenaquinol 8) (EC 1.6.6.9), no gene assigned. MetaNetX MNXR26771.